Membrane Lipid Metabolism in Gemmatimonas aurantiaca T 27
Subsystem of EMBL GEMs Gemmatimonas aurantiaca T 27, a genome-scale metabolic model of Gemmatimonas aurantiaca T 27. It holds 53 reactions and 27 genes.
The model file names no subsystems; reactions are grouped by the subsystem or pathway that their identifiers have in BiGG, VMH, KEGG or MetaCyc, so a group may be only a fragment of its pathway.

1. Acyl-CoA dehydrogenase (butanoyl-CoA) (ACOAD1f), EC 1.3.99.3
   Butanoyl-CoA + Flavin adenine dinucleotide oxidized <-> Crotonoyl-CoA + Flavin adenine dinucleotide reduced  (cytosol)
   Genes: WP_012682781.1 or WP_015894356.1 or WP_015895083.1

2. 3-hydroxyacyl-CoA dehydratase (3-hydroxybutanoyl-CoA) (ECOAH1), EC 4.2.1.55
   (S)-3-Hydroxybutanoyl-CoA <-> Crotonoyl-CoA + H2O  (cytosol)
   Genes: WP_012682305.1 or WP_015894667.1 or WP_015895396.1

3. Acyl-CoA dehydrogenase (hexanoyl-CoA) (ACOAD2f), EC 1.3.99.3
   Flavin adenine dinucleotide oxidized + Hexanoyl-CoA (n-C6:0CoA) <-> Flavin adenine dinucleotide reduced + Trans-Hex-2-enoyl-CoA  (cytosol)
   Genes: WP_012682781.1 or WP_015894356.1 or WP_015895083.1

4. 3-hydroxyacyl-CoA dehydratase (3-hydroxyhexanoyl-CoA) (ECOAH2), EC 4.2.1.74
   (S)-3-Hydroxyhexanoyl-CoA <-> H2O + Trans-Hex-2-enoyl-CoA  (cytosol)
   Genes: WP_012682305.1 or WP_015894667.1 or WP_015895396.1

5. Acyl-CoA dehydrogenase (octanoyl-CoA) (ACOAD3f), EC 1.3.99.3
   Flavin adenine dinucleotide oxidized + Octanoyl-CoA (n-C8:0CoA) <-> Flavin adenine dinucleotide reduced + Trans-Oct-2-enoyl-CoA  (cytosol)
   Genes: WP_015894356.1 or WP_015895083.1

6. 3-hydroxyacyl-CoA dehydratase (3-hydroxyoctanoyl-CoA) (ECOAH3), EC 4.2.1.74
   (S)-3-Hydroxyoctanoyl-CoA <-> H2O + Trans-Oct-2-enoyl-CoA  (cytosol)
   Genes: WP_012682305.1 or WP_015894667.1 or WP_015895396.1

7. Acyl-CoA dehydrogenase (dodecanoyl-CoA) (ACOAD5f), EC 1.3.99.3
   Dodecanoyl-CoA (n-C12:0CoA) + Flavin adenine dinucleotide oxidized -> Trans-Dodec-2-enoyl-CoA + Flavin adenine dinucleotide reduced  (cytosol)
   Genes: WP_015894356.1 or WP_015895083.1

8. 3-hydroxyacyl-CoA dehydratase (3-hydroxydodecanoyl-CoA) (ECOAH5), EC 4.2.1.74
   (S)-3-Hydroxydodecanoyl-CoA <-> Trans-Dodec-2-enoyl-CoA + H2O  (cytosol)
   Genes: WP_012682305.1 or WP_015894667.1 or WP_015895396.1

9. Acyl-CoA dehydrogenase (tetradecanoyl-CoA) (ACOAD6f), EC 1.3.99.3
   Flavin adenine dinucleotide oxidized + Tetradecanoyl-CoA (n-C14:0CoA) <-> Flavin adenine dinucleotide reduced + Trans-Tetradec-2-enoyl-CoA  (cytosol)
   Genes: WP_015894356.1 or WP_015895083.1

10. 3-cis-2-trans-enoyl-CoA isomerase (CTECOAI6), EC 5.3.3.8
   Tetradecenoyl-CoA (n-C14:1CoA) <-> Trans-Tetradec-2-enoyl-CoA  (cytosol)
   Genes: WP_012682305.1 or WP_015895396.1 or WP_083765439.1

11. 3-hydroxyacyl-CoA dehydratase (3-hydroxytetradecanoyl-CoA) (ECOAH6), EC 4.2.1.74
   (S)-3-Hydroxytetradecanoyl-CoA <-> H2O + Trans-Tetradec-2-enoyl-CoA  (cytosol)
   Genes: WP_012682305.1 or WP_015894667.1 or WP_015895396.1

12. Acyl-CoA dehydrogenase (octadecanoyl-CoA) (ACOAD8f)
   Flavin adenine dinucleotide oxidized + Stearoyl-CoA (n-C18:0CoA) <-> Flavin adenine dinucleotide reduced + Trans-Octadec-2-enoyl-CoA  (cytosol)
   Genes: WP_015894356.1 or WP_015895083.1

13. 3-cis-2-trans-enoyl-CoA isomerase (CTECOAI8), EC 5.3.3.8
   Octadecenoyl-CoA (n-C18:1CoA) <-> Trans-Octadec-2-enoyl-CoA  (cytosol)
   Genes: WP_012682305.1 or WP_015895396.1 or WP_083765439.1

14. 3-hydroxyacyl-CoA dehydratase (3-hydroxyoctadecanoyl-CoA) (ECOAH8), EC 4.2.1.134
   (S)-3-Hydroxyoctadecanoyl-CoA <-> H2O + Trans-Octadec-2-enoyl-CoA  (cytosol)
   Genes: WP_012682305.1 or WP_015894667.1 or WP_015895396.1

15. 3-cis-2-trans-enoyl-CoA isomerase (CTECOAI7), EC 5.3.3.8
   Hexadecenoyl-CoA (n-C16:1CoA) <-> Trans-Hexadec-2-enoyl-CoA  (cytosol)
   Genes: WP_012682305.1 or WP_015895396.1 or WP_083765439.1

16. Acyl-CoA dehydrogenase (hexadecanoyl-CoA) (ACOAD7f), EC 1.3.99.3
   Flavin adenine dinucleotide oxidized + Palmitoyl-CoA (n-C16:0CoA) <-> Flavin adenine dinucleotide reduced + Trans-Hexadec-2-enoyl-CoA  (cytosol)
   Genes: WP_015894356.1 or WP_015895083.1

17. 3-hydroxyacyl-CoA dehydratase (3-hydroxyhexadecanoyl-CoA) (ECOAH7), EC 4.2.1.74
   (S)-3-Hydroxyhexadecanoyl-CoA <-> H2O + Trans-Hexadec-2-enoyl-CoA  (cytosol)
   Genes: WP_012682305.1 or WP_015894667.1 or WP_015895396.1

18. Acetyl-CoA C-acetyltransferase (ACACT1r), EC 2.3.1.9
   2 Acetyl-CoA <-> Acetoacetyl-CoA + Coenzyme A  (cytosol)
   Genes: WP_012682549.1 or WP_012682778.1 or WP_015894567.1 or WP_015894668.1 or WP_015895055.1

19. 3-hydroxyacyl-CoA dehydrogenase (acetoacetyl-CoA) (HACD1), EC 1.1.1.35
   Acetoacetyl-CoA + H+ + Nicotinamide adenine dinucleotide - reduced <-> (S)-3-Hydroxybutanoyl-CoA + Nicotinamide adenine dinucleotide  (cytosol)
   Genes: WP_012682780.1 or WP_015894667.1

20. 3-hydroxyacyl-CoA dehydrogenase (acetoacetyl-CoA) (HACD1i), EC 1.1.1.35
   (S)-3-Hydroxybutanoyl-CoA + Nicotinamide adenine dinucleotide -> Acetoacetyl-CoA + H+ + Nicotinamide adenine dinucleotide - reduced  (cytosol)
   Genes: WP_015894667.1 or WP_015894998.1 or WP_083765439.1

21. 3-ketoacyl-CoA thiolase (KAT1), EC 2.3.1.9
   Acetoacetyl-CoA + Coenzyme A -> 2 Acetyl-CoA  (cytosol)
   Genes: WP_015894668.1

22. Acetyl-CoA C-acyltransferase (butanoyl-CoA) (r) (ACACT2r), EC 2.3.1.9
   Acetyl-CoA + Butanoyl-CoA <-> 3-Oxohexanoyl-CoA + Coenzyme A  (cytosol)
   Genes: WP_015894567.1 or WP_015894668.1 or WP_015895055.1

23. 3-hydroxyacyl-CoA dehydrogenase (3-oxohexanoyl-CoA) (HACD2), EC 1.1.1.35
   3-Oxohexanoyl-CoA + H+ + Nicotinamide adenine dinucleotide - reduced <-> (S)-3-Hydroxyhexanoyl-CoA + Nicotinamide adenine dinucleotide  (cytosol)
   Genes: WP_012682780.1 or WP_015894566.1 or WP_015894667.1

24. 3-hydroxyacyl-CoA dehydrogenase (3-oxohexanoyl-CoA) (HACD2i), EC 1.1.1.35
   (S)-3-Hydroxyhexanoyl-CoA + Nicotinamide adenine dinucleotide -> 3-Oxohexanoyl-CoA + H+ + Nicotinamide adenine dinucleotide - reduced  (cytosol)
   Genes: WP_015894667.1 or WP_015894998.1 or WP_083765439.1

25. Acetyl-CoA C-acyltransferase (hexanoyl-CoA) (r) (ACACT3r), EC 2.3.1.9
   Acetyl-CoA + Hexanoyl-CoA (n-C6:0CoA) <-> 3-Oxooctanoyl-CoA + Coenzyme A  (cytosol)
   Genes: WP_015894567.1 or WP_015894668.1 or WP_015895055.1

26. 3-hydroxyacyl-CoA dehydrogenase (3-oxooctanoyl-CoA) (HACD3), EC 1.1.1.35
   3-Oxooctanoyl-CoA + H+ + Nicotinamide adenine dinucleotide - reduced <-> (S)-3-Hydroxyoctanoyl-CoA + Nicotinamide adenine dinucleotide  (cytosol)
   Genes: WP_012682780.1 or WP_015894566.1 or WP_015894667.1

27. 3-hydroxyacyl-CoA dehydrogenase (3-oxooctanoyl-CoA) (HACD3i), EC 1.1.1.35
   (S)-3-Hydroxyoctanoyl-CoA + Nicotinamide adenine dinucleotide -> 3-Oxooctanoyl-CoA + H+ + Nicotinamide adenine dinucleotide - reduced  (cytosol)
   Genes: WP_015894667.1 or WP_015894998.1 or WP_083765439.1

28. Acetyl-CoA C-acyltransferase (octanoyl-CoA) (r) (ACACT4r), EC 2.3.1.9
   Acetyl-CoA + Octanoyl-CoA (n-C8:0CoA) <-> 3-Oxodecanoyl-CoA + Coenzyme A  (cytosol)
   Genes: WP_015894567.1 or WP_015894668.1 or WP_015895055.1

29. 3-hydroxyacyl-CoA dehydrogenase (3-oxodecanoyl-CoA) (HACD4), EC 1.1.1.35
   3-Oxodecanoyl-CoA + H+ + Nicotinamide adenine dinucleotide - reduced <-> (S)-3-Hydroxydecanoyl-CoA + Nicotinamide adenine dinucleotide  (cytosol)
   Genes: WP_012682780.1 or WP_015894566.1 or WP_015894667.1

30. 3-hydroxyacyl-CoA dehydratase (3-hydroxydecanoyl-CoA) (ECOAH4), EC 4.2.1.74
   (S)-3-Hydroxydecanoyl-CoA <-> Trans-Dec-2-enoyl-CoA + H2O  (cytosol)
   Genes: WP_012682305.1 or WP_015894667.1 or WP_015895396.1

31. Acyl-CoA dehydrogenase (decanoyl-CoA) (ACOAD4f), EC 1.3.99.3
   Decanoyl-CoA (n-C10:0CoA) + Flavin adenine dinucleotide oxidized <-> Trans-Dec-2-enoyl-CoA + Flavin adenine dinucleotide reduced  (cytosol)
   Genes: WP_015894356.1 or WP_015895083.1

32. 3-hydroxyacyl-CoA dehydrogenase (3-oxodecanoyl-CoA) (HACD4i), EC 1.1.1.35
   (S)-3-Hydroxydecanoyl-CoA + Nicotinamide adenine dinucleotide -> 3-Oxodecanoyl-CoA + H+ + Nicotinamide adenine dinucleotide - reduced  (cytosol)
   Genes: WP_015894667.1 or WP_015894998.1 or WP_083765439.1

33. Acetyl-CoA C-acyltransferase (dodecanoyl-CoA) (r) (ACACT6r), EC 2.3.1.9
   Acetyl-CoA + Dodecanoyl-CoA (n-C12:0CoA) <-> 3-Oxotetradecanoyl-CoA + Coenzyme A  (cytosol)
   Genes: WP_015894567.1 or WP_015894668.1 or WP_015895055.1

34. 3-hydroxyacyl-CoA dehydrogenase (3-oxotetradecanoyl-CoA) (HACD6), EC 1.1.1.35
   3-Oxotetradecanoyl-CoA + H+ + Nicotinamide adenine dinucleotide - reduced <-> (S)-3-Hydroxytetradecanoyl-CoA + Nicotinamide adenine dinucleotide  (cytosol)
   Genes: WP_012682780.1 or WP_015894566.1 or WP_015894667.1

35. 3-hydroxyacyl-CoA dehydrogenase (3-oxotetradecanoyl-CoA) (HACD6i), EC 1.1.1.35
   (S)-3-Hydroxytetradecanoyl-CoA + Nicotinamide adenine dinucleotide -> 3-Oxotetradecanoyl-CoA + H+ + Nicotinamide adenine dinucleotide - reduced  (cytosol)
   Genes: WP_015894667.1 or WP_015894998.1 or WP_083765439.1

36. Acetyl-CoA C-acyltransferase (tetradecanoyl-CoA) (r) (ACACT7r), EC 2.3.1.9
   Acetyl-CoA + Tetradecanoyl-CoA (n-C14:0CoA) <-> 3-Oxohexadecanoyl-CoA + Coenzyme A  (cytosol)
   Genes: WP_015894567.1 or WP_015894668.1 or WP_015895055.1

37. 3-hydroxyacyl-CoA dehydrogenase (3-oxohexadecanoyl-CoA) (HACD7), EC 1.1.1.35
   3-Oxohexadecanoyl-CoA + H+ + Nicotinamide adenine dinucleotide - reduced <-> (S)-3-Hydroxyhexadecanoyl-CoA + Nicotinamide adenine dinucleotide  (cytosol)
   Genes: WP_012682780.1 or WP_015894566.1 or WP_015894667.1

38. 3-hydroxyacyl-CoA dehydrogenase (3-oxohexadecanoyl-CoA) (HACD7i), EC 1.1.1.35
   (S)-3-Hydroxyhexadecanoyl-CoA + Nicotinamide adenine dinucleotide -> 3-Oxohexadecanoyl-CoA + H+ + Nicotinamide adenine dinucleotide - reduced  (cytosol)
   Genes: WP_015894667.1 or WP_015894998.1 or WP_083765439.1

39. Acetyl-CoA acyltransferase (hexadecanoyl-CoA), (r) (ACACT8r)
   3-Oxooctadecanoyl-CoA + Coenzyme A <-> Acetyl-CoA + Palmitoyl-CoA (n-C16:0CoA)  (cytosol)
   Genes: WP_015894668.1 or WP_015895055.1

40. Acetyl-CoA carboxylase (ACCOAC), EC 6.4.1.2
   Acetyl-CoA + ATP + Bicarbonate -> ADP + H+ + Malonyl-CoA + Phosphate  (cytosol)
   Genes: WP_012682225.1 and WP_012683245.1 and WP_012683412.1 and WP_041266359.1

41. Malonyl-CoA-ACP transacylase (MCOATA), EC 2.3.1.86
   Acyl carrier protein + Malonyl-CoA <-> Coenzyme A + Malonyl-[acyl-carrier protein]  (cytosol)
   Genes: WP_012683127.1 or (WP_012683125.1 and WP_012683127.1)

42. Beta-ketoacyl-ACP synthase (KAS14), EC 2.3.1.86
   Acetyl-ACP + H+ + Malonyl-[acyl-carrier protein] -> Acyl carrier protein + Acetoacetyl-ACP + CO2  (cytosol)
   Genes: WP_012683124.1 or WP_012683128.1 or WP_015894402.1 or WP_015895343.1

43. Acetyl-CoA ACP transacylase (ACOATA), EC 2.3.1.86
   Acyl carrier protein + Acetyl-CoA <-> Acetyl-ACP + Coenzyme A  (cytosol)
   Genes: WP_012683124.1 or WP_012683128.1

44. Beta-ketoacyl-ACP synthase (2) (KAS15), EC 2.3.1.180
   Acetyl-CoA + H+ + Malonyl-[acyl-carrier protein] -> Acetoacetyl-ACP + CO2 + Coenzyme A  (cytosol)
   Genes: WP_012683124.1 or WP_012683128.1

45. 3-hydroxy-myristoyl-ACP synthesis (KAS16)
   Dodecanoyl-ACP (n-C12:0ACP) + 2 H+ + Malonyl-[acyl-carrier protein] + Nicotinamide adenine dinucleotide phosphate - reduced -> (R)-3-Hydroxytetradecanoyl-[acyl-carrier protein] + Acyl carrier protein + CO2 + Nicotinamide adenine dinucleotide phosphate  (cytosol)
   Genes: WP_012683126.1 and WP_015894402.1

46. Malonyl-ACP decarboxylase (MACPD), EC 4.1.1.87
   H+ + Malonyl-[acyl-carrier protein] -> Acetyl-ACP + CO2  (cytosol)
   Genes: WP_012683124.1 or WP_012683128.1

47. Acetyl-CoA C-acyltransferase (decanoyl-CoA) (r) (ACACT5r), EC 2.3.1.9
   3-Oxododecanoyl-CoA + Coenzyme A -> Acetyl-CoA + Decanoyl-CoA (n-C10:0CoA)  (cytosol)
   Genes: WP_015894567.1 or WP_015894668.1 or WP_015895055.1

48. CDP-Diacylglycerol pyrophostatase (Ecoli) (CDAPPA_EC)
   H2O + 0.02 CDPdiacylglycerol (E coli) -> CMP + 2 H+ + 0.02 Phosphatidate (E.coli)  (cytosol)

49. CDP-Diacylglycerol synthetase (Ecoli) (DASYN_EC)
   CTP + H+ + 0.02 Phosphatidate (E.coli) <-> Diphosphate + 0.02 CDPdiacylglycerol (E coli)  (cytosol)
   Genes: WP_012683260.1

50. 3-hydroxyacyl-CoA dehydrogenase (3-oxododecanoyl-CoA) (HACD5), EC 1.1.1.35
   3-Oxododecanoyl-CoA + H+ + Nicotinamide adenine dinucleotide - reduced <-> (S)-3-Hydroxydodecanoyl-CoA + Nicotinamide adenine dinucleotide  (cytosol)
   Genes: WP_012682780.1 or WP_015894566.1 or WP_015894667.1

51. 3-hydroxyacyl-CoA dehydrogenase (3-oxododecanoyl-CoA) (HACD5i), EC 1.1.1.35
   (S)-3-Hydroxydodecanoyl-CoA + Nicotinamide adenine dinucleotide -> 3-Oxododecanoyl-CoA + H+ + Nicotinamide adenine dinucleotide - reduced  (cytosol)
   Genes: WP_015894667.1 or WP_015894998.1 or WP_083765439.1

52. 3-hydroxyacyl-CoA dehydrogenase (3-oxooctadecanoyl-CoA), peroxisomal (HACD8), EC 1.1.1.35
   3-Oxooctadecanoyl-CoA + H+ + Nicotinamide adenine dinucleotide - reduced <-> (S)-3-Hydroxyoctadecanoyl-CoA + Nicotinamide adenine dinucleotide  (cytosol)
   Genes: WP_012682780.1 or WP_015894667.1

53. 3-hydroxyacyl-CoA dehydrogenase (3-oxooctadecanoyl-CoA) (HACD8i), EC 1.1.1.35
   (S)-3-Hydroxyoctadecanoyl-CoA + Nicotinamide adenine dinucleotide -> 3-Oxooctadecanoyl-CoA + H+ + Nicotinamide adenine dinucleotide - reduced  (cytosol)
   Genes: WP_015894667.1 or WP_083765439.1